Pseudomonas putida KT2440 (brsynth/rptools): kegg:Taurine and hypotaurine metabolism
Organism: Pseudomonas putida KT2440
3 reactions and 2 genes.

reaction | equation | compartment | EC | gene rule | PMID
R3E60B554 | acetate + ATP <-> acetyl phosphate + ADP | cytoplasm | 2.7.2.1, 2.7.2.15 | - | -
REA1C9317 | CoA + acetyl phosphate <-> acetyl-CoA + phosphate | cytoplasm | 2.3.1.8 | PTA_PSEPK | -
R56D079 | 2-oxoglutarate + taurine + O2 -> H(+) + sulfite + CO2 + aminoacetaldehyde + succinate | cytoplasm | 1.14.11.17 | Q88RA3_PSEPK | -

Genes: Q88RA3_PSEPK, PTA_PSEPK